Path2Models BMID000000142560: Glycolysis / Gluconeogenesis
Organism: Bifidobacterium animalis subsp. lactis B420
32 reactions and 22 genes.
The model assigns no subsystems; reactions are grouped by the KEGG pathway of their KEGG reaction, so a group may be only a fragment of its pathway. Arrows are two-way because the pipeline did not curate directions.

1. D-fructose-1,6-bisphosphate D-glyceraldehyde-3-phosphate-lyase (glycerone-phosphate-forming) (MNXR2184_i), EC 4.1.2.13
   D-fructofuranose 1,6-bisphosphate(4-) <-> D-glyceraldehyde 3-phosphate + glycerone phosphate  (intracellular)
   Genes: W7Y_0126

2. D-glyceraldehyde-3-phosphate:NAD+ oxidoreductase (phosphorylating) (MNXR2549_i), EC 1.2.1.12, 1.2.1.13, 1.2.1.59
   H(+) + NADH(2-) + 3-phosphonato-D-glyceroyl phosphate(4-) <-> D-glyceraldehyde 3-phosphate + NAD(+) + phosphate  (intracellular)
   Genes: W7Y_1163

3. D-glyceraldehyde-3-phosphate aldose-ketose-isomerase (MNXR5115_i), EC 5.3.1.1
   glycerone phosphate <-> D-glyceraldehyde 3-phosphate  (intracellular)
   Genes: W7Y_0852

4. D-glyceraldehyde-3-phosphate:NADP+ oxidoreductase (phosphorylating) (MNXR2550_i), EC 1.2.1.13, 1.2.1.59
   H(+) + 3-phosphonato-D-glyceroyl phosphate(4-) + NADPH <-> NADP(+) + D-glyceraldehyde 3-phosphate + phosphate  (intracellular)
   Genes: W7Y_1163

5. Ethanol:NADP+ oxidoreductase (MNXR649_i), EC 1.1.1.1, 1.1.1.184, 1.1.1.191, 1.1.1.2, 1.1.1.21, 1.1.1.215, 1.1.1.263, 1.1.1.265, 1.1.1.283, 1.1.1.71, 1.1.1.72, 1.1.1.79, 1.1.1.91
   H(+) + NADPH + acetaldehyde <-> ethanol + NADP(+)  (intracellular)
   Genes: W7Y_0380

6. ethanol:NAD+ oxidoreductase (MNXR648_i), EC 1.1.1.1, 1.1.1.6, 1.1.1.71, 1.1.1.78
   H(+) + NADH(2-) + acetaldehyde <-> ethanol + NAD(+)  (intracellular)
   Genes: W7Y_0380

7. ethanol:cytochrome c oxidoreductase (MNXR59803_i), EC 1.1.2.8
   2 H(+) + 2 ferrocytochrome c + acetaldehyde <-> 2 ferricytochrome c + ethanol  (intracellular)
   Genes: W7Y_0380

8. ethanol:cytochrome c oxidoreductase (MNXR61040_i), EC 1.1.2.7
   2 H(+) + 2 a reduced cytochrome cL + acetaldehyde <-> ethanol + 2 Cytochrome cL  (intracellular)
   Genes: W7Y_0380

9. (S)-Lactate:NAD+ oxidoreductase (MNXR3215_i), EC 1.1.1.27
   H(+) + NADH(2-) + pyruvate <-> (S)-lactate + NAD(+)  (intracellular)
   Genes: W7Y_0322 or W7Y_1218

10. enzyme N6-(dihydrolipoyl)lysine:NAD+ oxidoreductase (MNXR60456_i), EC 1.8.1.4
   H(+) + NADH(2-) + Enzyme N6-(lipoyl)lysine <-> dihydrolipoylprotein + NAD(+)  (intracellular)
   Genes: W7Y_0704

11. acetyl-CoA:enzyme N6-(dihydrolipoyl)lysine S-acetyltransferase (MNXR15075_i), EC 2.3.1.12
   dihydrolipoylprotein + acetyl-CoA(4-) <-> CoA + [Dihydrolipoyllysine-residue acetyltransferase] S-acetyldihydrolipoyllysine  (intracellular)
   Genes: W7Y_0704

12. R03270 (MNXR59470_i), EC 1.2.4.1
   H(+) + [Dihydrolipoyllysine-residue acetyltransferase] S-acetyldihydrolipoyllysine + Thiamine diphosphate <-> 2-Hydroxyethyl-ThPP + Enzyme N6-(lipoyl)lysine  (intracellular)
   Genes: W7Y_0704

13. pyruvate:thiamin diphosphate acetaldehydetransferase (decarboxylating) (MNXR59103_i), EC 1.2.4.1, 2.2.1.6, 4.1.1.1
   H(+) + H(+) + pyruvate + Thiamine diphosphate <-> CO(2) + 2-Hydroxyethyl-ThPP  (intracellular)
   Genes: W7Y_0273 or W7Y_0274 or W7Y_0704

14. pyruvate:ferredoxin 2-oxidoreductase (CoA-acetylating) (MNXR56605_i), EC 1.2.7.-, 1.2.7.1
   H(+) + CO(2) + reduced ferredoxin + acetyl-CoA(4-) <-> CoA + oxidized ferredoxin + pyruvate  (intracellular)
   Genes: W7Y_0704 or W7Y_1084

15. ATP:pyruvate 2-O-phosphotransferase (MNXR4545_i), EC 2.7.1.40
   pyruvate + ATP <-> H(+) + ADP + phosphoenolpyruvate  (intracellular)
   Genes: W7Y_0985

16. 2-phospho-D-glycerate hydro-lyase (phosphoenolpyruvate-forming) (MNXR1898_i), EC 4.2.1.11
   H2O + phosphoenolpyruvate <-> 2-phospho-D-glycerate  (intracellular)
   Genes: W7Y_1018

17. 2-Phospho-D-glycerate 2,3-phosphomutase (MNXR4195_i), EC 5.4.2.1, 5.4.2.4
   3-phospho-D-glycerate <-> 2-phospho-D-glycerate  (intracellular)
   Genes: W7Y_0448 or W7Y_0749 or W7Y_0754 or W7Y_0944 or W7Y_1568

18. ATP:oxaloacetate carboxy-lyase (transphosphorylating;phosphoenolpyruvate-forming) (MNXR4383_i), EC 4.1.1.49
   CO(2) + ADP + phosphoenolpyruvate <-> ATP + oxaloacetate  (intracellular)
   Genes: W7Y_0068

19. GTP:oxaloacetate carboxy-lyase (adding GTP;phosphoenolpyruvate-forming) (MNXR55831_i), EC 4.1.1.32
   H(+) + oxaloacetate + GTP <-> CO(2) + GDP(2-) + phosphoenolpyruvate  (intracellular)
   Genes: W7Y_0068

20. ITP:oxaloacetate carboxy-lyase (adding ITP; phosphoenolpyruvate-forming) (MNXR57656_i), EC 4.1.1.32, 4.1.1.49
   H(+) + CO(2) + phosphoenolpyruvate + IDP <-> ITP(3-) + oxaloacetate  (intracellular)
   Genes: W7Y_0068

21. alpha-D-Glucose 6-phosphate ketol-isomerase (MNXR35757_i), EC 5.3.1.9
   beta-D-fructofuranose 6-phosphate(2-) <-> alpha-D-glucose 6-phosphate(2-)  (intracellular)
   Genes: W7Y_0291

22. alpha-D-Glucose 1-phosphate 1,6-phosphomutase (MNXR34277_i), EC 5.4.2.10, 5.4.2.2, 5.4.2.5, 5.4.2.6, 5.4.2.8
   alpha-D-glucose 6-phosphate(2-) <-> alpha-D-glucose 1-phosphate(2-)  (intracellular)
   Genes: W7Y_0427

23. alpha-D-Glucose 6-phosphate ketol-isomerase (MNXR6501_i), EC 5.1.3.15, 5.3.1.9
   alpha-D-glucose 6-phosphate(2-) <-> beta-D-glucose 6-phosphate(2-)  (intracellular)
   Genes: W7Y_0291

24. D-glucose-6-phosphate aldose-ketose-isomerase (MNXR31472_i), EC 5.3.1.9
   beta-D-fructofuranose 6-phosphate(2-) <-> beta-D-glucose 6-phosphate(2-)  (intracellular)
   Genes: W7Y_0291

25. Polyphosphate:D-glucose 6-phosphotransferase (MNXR14975_i), EC 2.7.1.63
   beta-D-glucose + an oligophosphate <-> an oligophosphate + beta-D-glucose 6-phosphate(2-)  (intracellular)
   Genes: W7Y_0694

26. Polyphosphate:D-glucose 6-phosphotransferase (MNXR14977_i), EC 2.7.1.63
   an oligophosphate + alpha-D-glucose <-> an oligophosphate + alpha-D-glucose 6-phosphate(2-)  (intracellular)
   Genes: W7Y_0694

27. ATP:alpha-D-glucose 6-phosphotransferase (MNXR14890_i), EC 2.7.1.1, 2.7.1.2
   H(+) + alpha-D-glucose 6-phosphate(2-) + ADP <-> ATP + alpha-D-glucose  (intracellular)
   Genes: W7Y_0694

28. alpha-D-Glucose 6-phosphate phosphohydrolase (MNXR14892_i), EC 3.1.3.9
   H2O + alpha-D-glucose 6-phosphate(2-) <-> phosphate + alpha-D-glucose  (intracellular)
   Genes: W7Y_0694

29. ADP:D-glucose 6-phosphotransferase (MNXR18584_i), EC 2.7.1.147
   H(+) + AMP + alpha-D-glucose 6-phosphate(2-) <-> ADP + alpha-D-glucose  (intracellular)
   Genes: W7Y_0694

30. ATP:beta-D-glucose 6-phosphotransferase (MNXR5673_i), EC 2.7.1.1, 2.7.1.2
   H(+) + beta-D-glucose 6-phosphate(2-) + ADP <-> beta-D-glucose + ATP  (intracellular)
   Genes: W7Y_0694

31. ADP:D-glucose 6-phosphotransferase (MNXR18585_i), EC 2.7.1.147
   H(+) + AMP + beta-D-glucose 6-phosphate(2-) <-> beta-D-glucose + ADP  (intracellular)
   Genes: W7Y_0694

32. ATP:3-phospho-D-glycerate 1-phosphotransferase (MNXR4189_i), EC 2.7.2.3
   3-phosphonato-D-glyceroyl phosphate(4-) + ADP <-> 3-phospho-D-glycerate + ATP  (intracellular)
   Genes: W7Y_0853

Genes: W7Y_0126, W7Y_0380, W7Y_0322, W7Y_1218, W7Y_0985, W7Y_1018, W7Y_0448, W7Y_0749, W7Y_0754, W7Y_0944, W7Y_1568, W7Y_1163, W7Y_0852, W7Y_0291, W7Y_0427, W7Y_0704, W7Y_0853, W7Y_0694, W7Y_0273, W7Y_0274, W7Y_1084, W7Y_0068